The Consensus Genome-Scale Metabolic Model of Yeast (hongzhonglu/digital_cell_course), a genome-scale metabolic model of Saccharomyces cerevisiae S288C: subsystems with one or two reactions

Biotin metabolism
1. 8-amino-7-oxononanoate synthase
   H+ + L-alanine + pimeloyl-CoA => 8-amino-7-oxononanoate + CO2 + CoA  (cytoplasm)
   Evidence: PMID 16269718
   Note: model.S(601,77) curated (PR #222)
2. biotin-[acetyl-CoA-carboxylase] ligase, EC 6.3.4.-, 6.3.4.10, 6.3.4.11, 6.3.4.15, 6.3.4.9
   ATP + biotin + H+ => biotinyl-5'-AMP + diphosphate  (cytoplasm)
   Genes: BPL1
   Evidence: PMID 9688262

Butanoate metabolism
1. acetaldehyde condensation, EC 4.1.1.-, 4.1.1.1, 4.1.1.43, 4.1.1.74
   2 acetaldehyde => (R)-acetoin  (cytoplasm)
   Genes: PDC6 or PDC1 or PDC5
   Evidence: PMID 12902239
2. Acetoacetate:CoA ligase (AMP-forming), EC 6.2.1.16
   ATP + CoA + acetoacetate => acetoacetyl-CoA + AMP + diphosphate  (cytoplasm)
   Note: added after the Biolog update (PR #149); rhea:16117;acetoacetate_C Source

Fatty acid degradation
1. acetyl-CoA C-acetyltransferase, EC 2.3.1.9
   2 acetyl-CoA <=> acetoacetyl-CoA + CoA  (cytoplasm)
   Genes: ERG10
2. acetyl-CoA C-acetyltransferase, EC 2.3.1.9
   2 acetyl-CoA <=> acetoacetyl-CoA + CoA  (mitochondrion)
   Genes: ERG10

Propanoate metabolism
1. methylglyoxal synthase
   dihydroxyacetone phosphate => methylglyoxal + phosphate  (cytoplasm)

Superoxide metabolism
1. superoxide:superoxide oxidoreductase, EC 1.15.1.1
   2 H+ + 2 superoxide => hydrogen peroxide + oxygen  (mitochondrion)
   Genes: SOD2
   Note: added after new annotation (PR #142) | rxnDirection curated (PR #227)
2. superoxide:superoxide oxidoreductase, EC 1.15.1.1
   2 H+ + 2 superoxide => hydrogen peroxide + oxygen  (cytoplasm)
   Genes: SOD1
   Note: added after new annotation (PR #142) | rxnDirection curated (PR #227)

Transport [m, v]
1. Zinc transporter YKE4
   Zn(2+) [mitochondrion] <=> Zn(2+) [vacuole]
   Genes: ZRC1 or COT1
   Note: added after new annotation (PR #142)

Cellular response to anaerobic conditions
1. succinate:NAD+ oxidoreductase, EC 1.3.1.6
   fumarate + H+ + NADH => NAD + succinate  (mitochondrion)
   Genes: OSM1
   Note: added after new annotation (PR #142) | rxnDirection curated (PR #227)

Lipoic acid metabolism
1. octanoyl-[acp]:protein N6-octanoyltransferase, EC 2.3.1.181
   octanoyl-ACP + Apoprotein <=> ACP1 + Protein N6-(octanoyl)lysine  (mitochondrion)
   Genes: LIP2
   Note: added after new annotation (PR #142)
2. lipoyl-[acp]:protein N6-lipoyltransferase, EC 2.3.1.181
   Apoprotein + Lipoyl-[acp] <=> ACP1 + Protein N6-(lipoyl)lysine  (mitochondrion)
   Genes: LIP2
   Note: added after new annotation (PR #142)

Taurine and hypotaurine metabolism
1. alkaline phosphatase, EC 3.1.3.-
   H2O + cysteamine S-phosphate => phosphate + cysteamine  (cytoplasm)
   Note: added after the Biolog update (PR #149); rhea:37251;cysteamine S-phosphate_P Source
2. Cysteamine:oxygen oxidoreductase, EC 1.13.11.19
   oxygen + cysteamine => H+ + hypotaurine  (cytoplasm)
   Note: added after the Biolog update (PR #149); rhea:14409;cysteamine S-phosphate_P Source